One subsystem of Lactobacillus brevis strain BDGP6 (Tjmoutinho/Lactobacillus), a genome-scale metabolic model of Levilactobacillus brevis: 4 reactions and 7 genes.
The model file names no subsystems; reactions are grouped by the subsystem or pathway that their identifiers have in BiGG, VMH, KEGG or MetaCyc, so a group may be only a fragment of its pathway.

1. Palmitoyl-CoA:retinol O-acyltransferase, EC 2.3.1.76
   Palmitoyl-CoA + Retinol <-> CoA + Retinol palmitate  (cytosol)
   Genes: 1580_._171_._peg_._1055

2. Acyl-CoA:retinol O-acyltransferase, EC 2.3.1.76
   Retinol + Acyl-CoA <-> CoA + H+ + Retinyl ester  (cytosol)
   Genes: 1580_._171_._peg_._1055

3. Retinol:NAD+ oxidoreductase, EC 1.1.1.1, 1.1.1.105
   NAD + Retinol <-> NADH + H+ + Retinal  (cytosol)
   Genes: 1580_._171_._peg_._1501 or 1580_._171_._peg_._1660 or 1580_._171_._peg_._1887 or 1580_._171_._peg_._2031 or 1580_._171_._peg_._528 or 1580_._171_._peg_._684

4. Palmitoyl-CoA:retinol O-acyltransferase, EC 2.3.1.76
   Palmitoyl-CoA + 11-cis-Retinol <-> CoA + 11-cis-Retinyl palmitate  (cytosol)
   Genes: 1580_._171_._peg_._1055

Genes: 1580_._171_._peg_._1055, 1580_._171_._peg_._1501, 1580_._171_._peg_._1660, 1580_._171_._peg_._1887, 1580_._171_._peg_._2031, 1580_._171_._peg_._528, 1580_._171_._peg_._684

Subsystem: Retinol metabolism